mbry_add_from_modelseed.xml_model (xinlia/BuildGEM), a genome-scale metabolic model of an organism or community that the file does not name: subsystems with one or two reactions
The model file names no subsystems; reactions are grouped by the subsystem or pathway that their identifiers have in BiGG, VMH, KEGG or MetaCyc, so a group may be only a fragment of its pathway.

1. rxn11040, EC 1.1.1.343, 1.1.1.44
   NAD + 6-Phospho-D-gluconate → NADH + CO2 + D-Ribulose5-phosphate  (cytosol)
Subsystem: heterolactic fermentation

1. UTP:alpha-D-glucose-1-phosphate uridylyltransferase, EC 2.7.7.9
   UTP + Glucose-1-phosphate → UDP-glucose + PPi  (cytosol)
2. UDP-glucose:NAD+ 6-oxidoreductase, EC 1.1.1.22
   H2O + 2 NAD + UDP-glucose ⇌ UDPglucuronate + 2 NADH + 3 H+  (cytosol)
Subsystem: Pentose and glucuronate interconversions

1. D-Glucuronolactone:NAD+ oxidoreductase, EC 1.2.1.3
   Glucurone + 2 H2O + NAD ⇌ D-Glucarate + NADH + 3 H+  (cytosol)
Subsystem: Ascorbate and aldarate metabolism

1. (3R)-3-Hydroxyacyl-[acyl-carrier-protein]:NADP+ oxidoreductase, EC 1.1.1.100
   (R)-3-Hydroxyacyl-[acyl-carrier protein] + NADP ⇌ 3-Oxoacyl-[acyl-carrier protein] + NADPH + H+  (cytosol)
2. 3-Hydroxyacyl-[acyl-carrier protein] dehydratase, EC 4.2.1.-
   (R)-3-Hydroxyacyl-[acyl-carrier protein] ⇌ H2O + trans-2,3-Dehydroacyl-[acyl-carrier protein]  (cytosol)
Subsystem: fatty acid elongation -- saturated

1. O-acetyl-L-homoserine:methanethiol 3-amino-3-carboxypropyltransferase, EC 2.5.1.49, 4.2.99.10
   MTTL + O-Acetyl-L-homoserine → Acetate + L-Methionine + H+  (cytosol)
Subsystem: S-methyl-5-thio-alpha-D-ribose 1-phosphate degradation II

1. 2-Methyl-3-oxopropanoate:NAD+ oxidoreductase (CoA-propanoylating), EC 1.2.1.27
   NAD + CoA + 3-Oxo-2-methylpropanoate → NADH + CO2 + Propionyl-CoA  (cytosol)
Subsystem: Valine, leucine, and isoleucine metabolism

1. acetyl-CoA:phosphate acetyltransferase, EC 2.3.1.8
   Phosphate + Acetyl-CoA ⇌ CoA + Acetylphosphate  (cytosol)
2. ATP:acetate phosphotransferase, EC 2.7.2.15, 2.7.2.1
   ATP + Acetate ⇌ ADP + Acetylphosphate  (cytosol)
Subsystem: Taurine and hypotaurine metabolism

1. alanine racemase, EC 5.1.1.1
   L-Alanine ⇌ D-Alanine  (cytosol)
2. D-AlanineD-Alanine ligase (ADP-forming), EC 6.3.2.4
   2 D-Alanine + ATP → ADP + Phosphate + H+ + Ala-Ala  (cytosol)
Subsystem: D-Alanine metabolism

1. ATP:D-fructose 6-phosphotransferase, EC 2.7.1.4, 2.7.1.1
   ATP + D-Fructose → ADP + H+ + D-fructose-6-phosphate  (cytosol)
Subsystem: Alternate Carbon Metabolism

1. 1-hydroxymethylnaphthalene:NAD+ oxidoreductase, EC 1.1.1.1
   1-Naphthalenemethanol + NAD → 1-Naphthaldehyde + NADH + H+  (cytosol)
2. (2-naphthyl)methanol:NAD+ oxidoreductase, EC 1.1.1.1
   (2-Naphthyl)methanol + NAD → 2-Naphthaldehyde + NADH + H+  (cytosol)
Subsystem: Naphthalene degradation

1. propanoyl-CoA:NADP+ 2-oxidoreductase, EC 1.3.1.-, 1.3.1.84
   NADPH + H+ + Acrylyl-CoA → NADP + Propionyl-CoA  (cytosol)
Subsystem: Carbon fixation pathways in prokaryotes

1. rxn03798, EC 2.8.3.1
   Acetate + Lactoyl-CoA → Acetyl-CoA + L-Lactate  (cytosol)
2. AMID5, EC 3.5.1.4
   Acrylate + NH3 → Acrylamide + H2O  (cytosol)
Subsystem: Styrene degradation

1. Itaconate:CoA ligase (ADP-forming), EC 6.2.1.5
   Itaconate + ATP + CoA ⇌ Itaconyl-CoA + ADP + Phosphate  (cytosol)
Subsystem: C5-Branched dibasic acid metabolism

1. FMNH2:NADP+ oxidoreductase, EC 1.5.1.-, 1.5.1.39, 1.5.1.38, 1.5.1.29
   FMNH2 + NADP → NADPH + FMN + H+  (cytosol)
Subsystem: Butirosin and neomycin biosynthesis

1. (R)-2,3-Dihydroxy-3-methylbutanoate:NADP+ oxidoreductase (isomerizing), EC 1.1.1.86
   NADP + (2R)-2,3-dihydroxy-3-methylbutanoate → NADPH + H+ + (2S)-2-hydroxy-2-methyl-3-oxobutanoate  (cytosol)
Subsystem: superpathway of branched chain amino acid biosynthesis

1. ATP:molybdopterin adenylyltransferase, EC 2.7.7.75
   ATP + Molybdopterin → 5'-O-{[({[(5aR,8R,9aR)-2-amino-4-oxo-6-sulfanyl-7-sulfido-3,5,5a,8,9a,10-hexahydro-4H-pyrano[3,2-g]pteridin-8-yl]methoxy}phosphinato)oxy]phosphinato}adenosine + PPi  (cytosol)
2. adenylyl-molybdopterin:molybdate molybdate transferase (AMP-forming), EC 2.10.1.1
   Molybdate + H+ + 5'-O-{[({[(5aR,8R,9aR)-2-amino-4-oxo-6-sulfanyl-7-sulfido-3,5,5a,8,9a,10-hexahydro-4H-pyrano[3,2-g]pteridin-8-yl]methoxy}phosphinato)oxy]phosphinato}adenosine → Mo-molybdopterin + H2O + AMP  (cytosol)
Subsystem: molybdenum cofactor biosynthesis

1. N-cyclohexylformamide hydro-lyase, EC 4.2.1.103
   N-Cyclohexylformamide + H+ → Cyclohexyl isocyanide + H2O  (cytosol)
2. epsilon-Caprolactone lactonohydrolase, EC 3.1.1.-, 3.1.1.17
   2-Oxepanone + H2O → 6-Hydroxyhexanoate + H+  (cytosol)
Subsystem: Caprolactam degradation

1. beta-D-Glucosyl-2-coumarinate glucohydrolase, EC 3.2.1.21
   beta-D-Glucosyl-2-coumarinate + H2O → 2-Coumarinate + D-Glucose  (cytosol)
Subsystem: Phenylpropanoid biosynthesis